peptidoglycan recycling I in an organism or community that the file does not name
Subsystem of L_lactis_NZ9000 (DriesClose/Validation-PaRMMoSaHN), a genome-scale metabolic model of an organism or community that the file does not name. It holds 10 reactions and 7 genes.

- D-Glucosamine1-phosphate <=> D-Glucosamine phosphate in the cytosol. D-Glucosamine 1-phosphate 1,6-phosphomutase (EC 5.4.2.10), encoded by KDHFCO_02345.
- H2O + N-Acetyl-D-galactosamine 6-phosphate <=> Acetate + D-Galactosamine 6-phosphate in the cytosol. N-Acetyl-D-galactosamine 6-phosphate amidohydrolase (EC 3.5.1.25, 3.5.1.80), encoded by KDHFCO_05855.
- Acetyl-CoA + D-Glucosamine1-phosphate => H+ + CoA + N-Acetyl-D-glucosamine1-phosphate in the cytosol. Acetyl-CoA:D-glucosamine-1-phosphate N-acetyltransferase (EC 2.3.1.157), encoded by KDHFCO_10725.
- UTP + N-Acetyl-D-glucosamine1-phosphate <=> PPi + UDP-N-acetylglucosamine in the cytosol. UTP:N-acetyl-alpha-D-glucosamine-1-phosphate uridylyltransferase (EC 2.7.7.23), encoded by KDHFCO_10725.
- Phosphoenolpyruvate + UDP-N-acetylglucosamine => Phosphate + UDP-N-acetylglucosamine enolpyruvate in the cytosol. Phosphoenolpyruvate:UDP-N-acetyl-D-glucosamine 1-carboxyvinyl-transferase (EC 2.5.1.7), encoded by KDHFCO_01735 or KDHFCO_02685.
- H+ + NADH + UDP-N-acetylglucosamine enolpyruvate => NAD + UDP-MurNAc in the cytosol. UDP-N-acetylmuramate:NADP+ oxidoreductase (EC 1.3.1.98, 1.1.1.158), encoded by KDHFCO_06970.
- H+ + NADPH + UDP-N-acetylglucosamine enolpyruvate => NADP + UDP-MurNAc in the cytosol. UDP-N-acetylmuramate:NADP+ oxidoreductase (EC 1.3.1.98, 1.1.1.158), encoded by KDHFCO_06970.
- H2O + MurNAc 6-phosphate => H+ + D-Lactate + N-Acetyl-D-glucosamine 6-phosphate in the cytosol. N-acetylmuramate 6-phosphate hydro-lyase (N-acetyl-D-glucosamine 6-phosphate forming) (EC 4.2.1.126), encoded by KDHFCO_07450.
- H2O + N-Acetyl-D-glucosamine 6-phosphate => Acetate + D-Glucosamine phosphate in the cytosol. N-Acetyl-D-glucosamine-6-phosphate amidohydrolase (EC 3.5.1.25, 3.5.1.80), encoded by KDHFCO_05855.
- H2O + 2-acetamido-3-O-[(1R)-1-carboxylatoethyl]-2-deoxy-6-O-phosphonato-beta-D-glucopyranose => D-Lactate + N-Acetyl-D-glucosamine 6-phosphate in the cytosol. N-acetylmuramate 6-phosphate hydro-lyase (N-acetyl-D-glucosamine 6-phosphate forming) (EC 4.2.1.126), encoded by KDHFCO_07450.